Flavonoid, isoflavonoid, and polyphenol metabolism in Escherichia coli KTE85
Subsystem of AGORA2 Escherichia coli KTE85, a genome-scale metabolic model of Escherichia coli KTE85, version 2.01. It holds 23 reactions and 22 genes.

- S-Adenosyl-L-methionine + zymosterol ⇌ S-Adenosyl-L-homocysteine + Fecosterol + H+ in the cytosol. S-Adenosyl-L-methionine:zymosterol C-methyltransferase, encoded by WGO_RS08365 or WP_000816232.1.
- S-Adenosyl-L-methionine + Cycloartenol ⇌ 24-Methylenecycloartanol + S-Adenosyl-L-homocysteine + H+ in the cytosol. S-Adenosyl-L-methionine: Cycloartenol Methyltransferase, encoded by WP_000816232.1 or WGO_RS08365.
- Protein N6,N6-dimethyl-L-lysine + S-Adenosyl-L-methionine ⇌ Protein N6,N6,N6-trimethyl-L-lysine + S-Adenosyl-L-homocysteine in the cytosol. S-Adenosyl-L-methionine:cytochrome-c-L-lysine N6-methyltransferase, encoded by WGO_RS12105.
- S-Adenosyl-L-methionine + Calmodulin L-lysine ⇌ S-Adenosyl-L-homocysteine + Calmodulin N6-methyl-L-lysine + H+ in the cytosol. S-Adenosyl-L-methionine:calmodulin-L-lysine N6-methyltransferase, encoded by WGO_RS12105.
- 16-Methoxy-2,3-dihydro-3-hydroxytabersonine + S-Adenosyl-L-methionine ⇌ S-Adenosyl-L-homocysteine + Deacetoxyvindoline + H+ in the cytosol. S-adenosyl-L-methionine:16-methoxy-2,3-dihydro-3-hydroxytabersonine N-methyltransferase, encoded by WGO_RS17330 or WP_000805462.1.
- S-Adenosyl-L-methionine + Apigenin ⇌ Acacetin + S-Adenosyl-L-homocysteine + H+ in the cytosol. S-Adenosyl-L-methionine:5,7,4-trihydroxyflavone 4-O-methyltransferase, encoded by WGO_RS15540 or WP_000098896.1.
- Caffeoyl-CoA + Pelargonidin 3,5-di-beta-D-glucoside ⇌ CoA + H+ + Pelargonidin 3-glucoside 5-caffeoylglucoside in the cytosol. hydroxycinnamoyl-CoA:anthocyanidin 3,5-diglucoside 5-O-glucoside-6-O-hydroxycinnamoyltransferase, encoded by WGO_RS03625.
- Caffeoyl-CoA + Delphinidin 3,5-diglucoside ⇌ CoA + Delphinidin 3-glucoside 5-caffoyl-glucoside + H+ in the cytosol. hydroxycinnamoyl-CoA:anthocyanidin 3,5-diglucoside 5-O-glucoside-6-O-hydroxycinnamoyltransferase, encoded by WGO_RS03625.
- 4-coumaroyl-CoA(4-) + Pelargonidin 3,5-di-beta-D-glucoside ⇌ Pelargonidin 3-O-beta-D-glucoside 5-O-(6-coumaroyl-beta-D-glucoside) + CoA in the cytosol. hydroxycinnamoyl-CoA:anthocyanidin 3,5-diglucoside 5-O-glucoside-6-O-hydroxycinnamoyltransferase, encoded by WGO_RS03625.
- 4-coumaroyl-CoA(4-) + Delphinidin 3,5-diglucoside ⇌ Delphinidin 3-O-beta-D-glucoside 5-O-(6-coumaroyl-beta-D-glucoside) + CoA in the cytosol. hydroxycinnamoyl-CoA:anthocyanidin 3,5-diglucoside 5-O-glucoside-6-O-hydroxycinnamoyltransferase, encoded by WGO_RS03625.
- Caffeoyl-CoA + Cyanin ⇌ Cyanidin 3-glucoside 5-caffeoylglucoside + CoA + H+ in the cytosol. hydroxycinnamoyl-CoA:anthocyanidin 3,5-diglucoside 5-O-glucoside-6-O-hydroxycinnamoyltransferase, encoded by WGO_RS03625.
- 4-coumaroyl-CoA(4-) + Cyanin ⇌ Cyanidin 3-O-beta-D-glucoside 5-O-(6-coumaroyl-beta-D-glucoside) + CoA in the cytosol. hydroxycinnamoyl-CoA:anthocyanidin 3,5-diglucoside 5-O-glucoside-6-O-hydroxycinnamoyltransferase, encoded by WGO_RS03625.
- Kievitone hydrate ⇌ H2O + Kievitone in the cytosol. Kievitone-hydrate hydro-lyase, encoded by WGO_RS17915.
- 4-Methylumbelliferyl acetate + H2O ⇌ Acetate + H+ + Hymecromone in the cytosol. 4-Methylumbelliferyl-acetate acylhydrolase, encoded by WP_000801820.1 or WGO_RS23245.
- anthranilate + Malonyl-CoA ⇌ CoA + N-Malonylanthranilate in the cytosol. Malonyl-CoA:anthranilate N-malonyltransferase, encoded by WP_001186656.1 or WGO_RS17175.
- NAD+ + (R)-Mandelate ⇌ Benzoylformate + H+ + NADH in the cytosol. (R)-mandelate:NAD+ 2-oxidoreductase, encoded by WGO_RS05245 or WP_000799949.1 or WP_001289157.1.
- O2 + Quercetin ⇌ 2-Protocatechoylphloroglucinolcarboxylate + carbon monoxide in the cytosol. quercetin:oxygen 2,3-oxidoreductase (decyclizing), encoded by WP_000639816.1.
- H2O + NAD+ + (R)-(+)-Citronellal ⇌ Citronellate + 2 H+ + NADH in the cytosol. (R)-(+)-Citronellal:NAD+ Oxidoreductase, encoded by WP_000799949.1 or WGO_RS05245 or WP_001289157.1.
- H2O + NAD+ + (S)-3,7-Dimethyloct-6-enal ⇌ Citronellate + 2 H+ + NADH in the cytosol. (S)-(-)-Citronellal:NAD+ Oxidoreductase, encoded by WGO_RS05245 or WP_000799949.1 or WP_001289157.1.
- NADP+ + Thiomorpholine 3-carboxylate ⇌ 3,4-Dehydrothiomorpholine-3-carboxylate + H+ + NADPH in the cytosol. thiomorpholine-3-carboxylate:NADP+ 5,6-oxidoreductase, encoded by WGO_RS19430 or WP_001179442.1 or WP_001239389.1.
- NAD+ + Thiomorpholine 3-carboxylate ⇌ 3,4-Dehydrothiomorpholine-3-carboxylate + H+ + NADH in the cytosol. thiomorpholine-3-carboxylate:NAD+ 5,6-oxidoreductase, encoded by WGO_RS19430 or WP_001239389.1 or WP_001179442.1.
- Violaxanthin ⇌ Neoxanthin in the cytosol. violaxanthin-neoxanthin isomerase (epoxide-opening), encoded by WGO_RS20335 or WGO_RS24630.
- 9-cis-Neoxanthin ⇌ 9-cis-Violaxanthin in the cytosol. violaxanthin-neoxanthin isomerase (epoxide-opening), encoded by WGO_RS24630 or WGO_RS20335.

Genes: WGO_RS08365, WP_000816232.1, WGO_RS12105, WGO_RS03625, WGO_RS17915, WP_000801820.1, WGO_RS23245, WP_001186656.1, WGO_RS17175, WGO_RS17330, WP_000805462.1, WGO_RS05245, WP_000799949.1, WP_001289157.1, WP_000639816.1, WGO_RS15540, WP_000098896.1, WGO_RS19430, WP_001179442.1, WP_001239389.1, WGO_RS20335, WGO_RS24630